FILL in an organism or community that the file does not name
Subsystem of iFap484 (opencobra/cobratoolbox), a genome-scale metabolic model of an organism or community that the file does not name. It holds 14 reactions.

1. transaldolase, EC 2.2.1.2
   Glyceraldehyde 3-phosphate_C3H7O6P + Sedoheptulose 7-phosphate_C7H15O10P ⇌ D-Fructose 6-phosphate_C6H13O9P + D-Erythrose 4-phosphate_C4H9O7P  (cytosol)

2. phosphoribosylaminoimidazole carboxylase, EC 6.3.4.18
   ATP_C10H16N5O13P3 + Bicarbonate_CH2O3 + 5-amino-1-(5-phospho-D-ribosyl)imidazole_C8H14N3O7P → ADP_C10H15N5O10P2 + H+ + Phosphate_H3O4P + 5-phosphoribosyl-5-carboxyaminoimidazole_C9H11N3O9P  (cytosol)

3. nucleoside-diphosphate kinase (ATP:dTDP), EC 2.7.4.6
   ATP_C10H16N5O13P3 + dTDP_C10H16N2O11P2 ⇌ ADP_C10H15N5O10P2 + dTTP_C10H17N2O14P3  (cytosol)

4. nucleoside-diphosphate kinase (ATP:UDP), EC 2.7.4.6
   ATP_C10H16N5O13P3 + UDP_C9H14N2O12P2 ⇌ ADP_C10H15N5O10P2 + UTP_C9H15N2O15P3  (cytosol)

5. HCO3 equilibration reaction, EC 4.2.1.1
   H+ + Bicarbonate_CH2O3 ⇌ H2O_H2O + CO2_CO2  (cytosol)

6. phosphoribosylformylglycinamidine synthase, EC 6.3.5.3
   ATP_C10H16N5O13P3 + H2O_H2O + L-Glutamine_C5H10N2O3 + N2-Formyl-N1-(5-phospho-D-ribosyl)glycinamide_C8H15N2O9P → ADP_C10H15N5O10P2 + H+ + Phosphate_H3O4P + L-Glutamate_C5H9NO4 + 2-(Formamido)-N1-(5-phospho-D-ribosyl)acetamidine_C8H16N3O8P  (cytosol)

7. phosphoserine phosphatase (L-serine), EC 3.1.3.3
   H2O_H2O + O-Phospho-L-Serine_C3H8NO6P → Phosphate_H3O4P + L-Serine_C3H7NO3  (cytosol)

8. shikimate dehydrogenase, EC 1.1.1.25
   H+ + NADPH_C21H30N7O17P3 + 3-Dehydroshikimate_C7H8O5 ⇌ NADP+_C21H28N7O17P3 + Shikimate_C7H10O5  (cytosol)

9. NAD transhydrogenase, EC 1.6.1.1, 1.6.1.2, 1.6.1.3
   NAD+_C21H27N7O14P2 + NADPH_C21H30N7O17P3 ⇌ NADH_C21H29N7O14P2 + NADP+_C21H28N7O17P3  (cytosol)

10. acetaldehyde dehydrogenase (acetylating), EC 1.2.1.10
   NAD+_C21H27N7O14P2 + Coenzyme A_C21H36N7O16P3S + Acetaldehyde_C2H4O ⇌ H+ + NADH_C21H29N7O14P2 + Acetyl-CoA_C23H38N7O17P3S  (cytosol)

11. 5,10-methylenetetrahydrofolate reductase (NADH), EC 1.5.1.20
   2 H+ + NADH_C21H29N7O14P2 + 5,10-Methylenetetrahydrofolate_C20H23N7O6 → NAD+_C21H27N7O14P2 + 5-Methyltetrahydrofolate_C20H25N7O6  (cytosol)

12. 2-Oxogluterate dehydrogenase, EC 1.2.7.3
   NAD+_C21H27N7O14P2 + Coenzyme A_C21H36N7O16P3S + 2-Oxoglutarate_C5H6O5 → CO2_CO2 + NADH_C21H29N7O14P2 + Succinyl-CoA_C25H40N7O19P3S  (cytosol)

13. L-lactate dehydrogenase, EC 1.1.1.27
   L-Lactate_C3H5O3 + NAD+_C21H27N7O14P2 ⇌ H+ + Pyruvate_C3H4O3 + NADH_C21H29N7O14P2  (cytosol)

14. O-succinylhomoserine lyase (L-cysteine), EC 2.5.1.48
   L-Cysteine_C3H7NO2S + O-Succinyl-L-homoserine_C8H13NO6 → H+ + Succinate_C4H6O4 + L-Cystathionine_C7H14N2O4S  (cytosol)